A KEGG organism pathway
Organism: Peribacillus sp. RS7 (Prokaryotes > Bacteria > Bacilli > Peribacillus)
Derived from the reference map by orthology, which does not show that the pathway is active here.
Only part of this genome's gene assignments is listed here.

Reaction sequence 1 (genes listed for only part of it)
1) Acetyl-CoA + Oxaloacetate <=> Citrate. Citrate + CoA <=> Acetyl-CoA + H2O + Oxaloacetate (R00351, EC 2.3.3.5). Catalysed by 2-methylcitrate synthase: citZ (ACDZ29_02725).
2) Citrate <=> Isocitrate. Reaction R01325 then R01900 or R01324.
3) Isocitrate => 2-Oxoglutarate. Isocitrate + NADP+ <=> Oxalosuccinate + NADPH + H+ (R01899, EC 1.1.1.42). Catalysed by isocitrate dehydrogenase: icd (ACDZ29_02720). Then: Oxalosuccinate <=> 2-Oxoglutarate + CO2 (R00268, EC 1.1.1.42). Catalysed by isocitrate dehydrogenase: icd. Alternatively: Isocitrate + NADP+ <=> 2-Oxoglutarate + CO2 + NADPH + H+ (R00267, EC 1.1.1.42). Catalysed by isocitrate dehydrogenase: icd.
4) 2-Oxoglutarate + Enzyme N6-(lipoyl)lysine => [Dihydrolipoyllysine-residue succinyltransferase] S-succinyldihydrolipoyllysine. Reaction R00621 then R03316 or R01700.
5) [Dihydrolipoyllysine-residue succinyltransferase] S-succinyldihydrolipoyllysine <=> Succinyl-CoA + Enzyme N6-(dihydrolipoyl)lysine. Reaction R02570.
6) Enzyme N6-(dihydrolipoyl)lysine <=> Enzyme N6-(lipoyl)lysine. Enzyme N6-(dihydrolipoyl)lysine + NAD+ <=> Enzyme N6-(lipoyl)lysine + NADH + H+ (R07618, EC 1.8.1.4). Catalysed by dihydrolipoyl dehydrogenase: lpdA (ACDZ29_00640), lpdA (ACDZ29_17970).
7) Succinyl-CoA <=> Succinate. ATP + Succinate + CoA <=> ADP + Orthophosphate + Succinyl-CoA (R00405, EC 6.2.1.5). Catalysed by succinyl-CoA synthetase alpha subunit: sucD (ACDZ29_18715); succinyl-CoA synthetase beta subunit: sucC (ACDZ29_18710).
8) Succinate <=> Fumarate. Quinone + Succinate <=> Hydroquinone + Fumarate (R02164, EC 1.3.5.1). Catalysed by succinate dehydrogenase iron-sulfur subunit: sdhB (ACDZ29_02420).
9) Fumarate <=> (S)-Malate. (S)-Malate <=> Fumarate + H2O (R01082, EC 4.2.1.2). Catalysed by fumarate hydratase, class II: fumC (ACDZ29_16165).
10) (S)-Malate => Oxaloacetate. Reaction R00342 or R00361.

Further reactions
  Pyruvate => Oxaloacetate. ATP + Pyruvate + HCO3- <=> ADP + Orthophosphate + Oxaloacetate (R00344, EC 6.4.1.1). Catalysed by pyruvate carboxylase: pyc (ACDZ29_18125).

The pathway described above: Citrate cycle (TCA cycle) - Peribacillus sp. RS7
KEGG pathway perr00020
Class: Metabolism > Carbohydrate metabolism

The citrate cycle (TCA cycle, Krebs cycle) is an important aerobic pathway for the final steps of the oxidation of carbohydrates and fatty acids. The cycle starts with acetyl-CoA, the activated form of acetate, derived from glycolysis and pyruvate oxidation for carbohydrates and from beta oxidation of fatty acids. The two-carbon acetyl group in acetyl-CoA is transferred to the four-carbon compound of oxaloacetate to form the six-carbon compound of citrate. In a series of reactions two carbons in citrate are oxidized to CO2 and the reaction pathway supplies NADH for use in the oxidative phosphorylation and other metabolic processes. The pathway also supplies important precursor metabolites including 2-oxoglutarate. At the end of the cycle the remaining four-carbon part is transformed back to oxaloacetate. According to the genome sequence data, many organisms seem to lack genes for the full cycle, but contain genes for specific segments.
